filtered-Reactions.tbl (DriesClose/Validation-PaRMMoSaHN): L-methionine biosynthesis I
Organism: an organism or community that the file does not name
17 reactions and 8 genes.

- Succinyl-CoA + L-Homoserine → CoA + O-Succinyl-L-homoserine in the cytosol. Succinyl-CoA:L-homoserine O-succinyltransferase (EC 2.3.1.46), encoded by HFBJIN_07150.
- H+ + Cystathionine + Succinate ⇌ L-Cysteine + O-Succinyl-L-homoserine in the cytosol. O-Succinyl-L-homoserine succinate-lyase (adding cysteine) (EC 2.5.1.48), encoded by HFBJIN_01355 or HFBJIN_01360 or HFBJIN_03310 or HFBJIN_03375 or HFBJIN_03410 or HFBJIN_04290 or HFBJIN_18215.
- H2O + L-Cysteine → H+ + Pyruvate + NH3 + H2S in the cytosol. L-Cysteine hydrogen-sulfide-lyase (deaminating; pyruvate-forming) (EC 4.4.1.1, 4.2.1.15), encoded by HFBJIN_01355 or HFBJIN_01360 or HFBJIN_03310 or HFBJIN_03375 or HFBJIN_03410 or HFBJIN_04290 or HFBJIN_18215.
- H2O + L-Cystine ⇌ Pyruvate + NH3 + Thiocysteine in the cytosol. L-Cystine L-Cysteine-lyase (deaminating) (EC 4.4.1.1, 4.2.1.15), encoded by HFBJIN_01355 or HFBJIN_01360 or HFBJIN_03310 or HFBJIN_03375 or HFBJIN_03410 or HFBJIN_04290 or HFBJIN_18215.
- H2S + O-Succinyl-L-homoserine ⇌ Homocysteine + Succinate in the cytosol. O4-succinyl-L-homoserine:hydrogen sulfide S-(3-amino-3-carboxypropyl)transferase (EC 2.5.1.48), encoded by HFBJIN_01355 or HFBJIN_01360 or HFBJIN_03310 or HFBJIN_03375 or HFBJIN_03410 or HFBJIN_04290 or HFBJIN_18215.
- Selenocysteine + O-Succinylhomoserine ⇌ H+ + Succinate + Selenocystathionine in the cytosol. O4-succinyl-L-homoserine:L-selenocysteine Se-(3-amino-3-carboxypropyl)transferase (EC 2.5.1.48), encoded by HFBJIN_01355 or HFBJIN_01360 or HFBJIN_03310 or HFBJIN_03375 or HFBJIN_03410 or HFBJIN_04290 or HFBJIN_18215.
- L-Cysteine + O-Succinyl-L-homoserine ⇌ H+ + Succinate + (2R)-2-azaniumyl-4-{[(2R)-2-azaniumyl-2-carboxylatoethyl]sulfanyl}butanoate in the cytosol. O-Succinyl-L-homoserine succinate-lyase (adding cysteine) (EC 2.5.1.48), encoded by HFBJIN_01355 or HFBJIN_01360 or HFBJIN_03310 or HFBJIN_03375 or HFBJIN_03410 or HFBJIN_04290 or HFBJIN_18215.
- H2O + (2R)-2-azaniumyl-4-{[(2R)-2-azaniumyl-2-carboxylatoethyl]sulfanyl}butanoate → Pyruvate + NH3 + Homocysteine in the cytosol. L-cystathionine L-homocysteine-lyase (deaminating; pyruvate-forming) (EC 4.4.1.13, 4.4.1.6, 4.4.1.8), encoded by HFBJIN_01355 or HFBJIN_03310 or HFBJIN_03375 or HFBJIN_03410 or HFBJIN_04290 or HFBJIN_18215.
- H2O + Selenocystathionine → Pyruvate + NH3 + Selenohomocysteine in the cytosol. Selenocystathionine L-homocysteine-lyase (deaminating) (EC 4.4.1.13, 4.4.1.6, 4.4.1.8), encoded by HFBJIN_01355 or HFBJIN_03310 or HFBJIN_03375 or HFBJIN_03410 or HFBJIN_04290 or HFBJIN_18215.
- Selenocysteine + O-Acetylhomoserine ⇌ H+ + Acetate + Selenocystathionine in the cytosol. O-Acetylhomoserine succinate-lyase (adding cysteine) (EC 2.5.1.48), encoded by HFBJIN_01355 or HFBJIN_01360 or HFBJIN_03310 or HFBJIN_03375 or HFBJIN_03410 or HFBJIN_04290 or HFBJIN_18215.
- O-Acetyl-L-homoserine + L-Cysteine ⇌ H+ + Acetate + Cystathionine in the cytosol. O-Acetyl-L-homoserine succinate-lyase (adding cysteine) (EC 2.5.1.48), encoded by HFBJIN_01355 or HFBJIN_01360 or HFBJIN_03310 or HFBJIN_03375 or HFBJIN_03410 or HFBJIN_04290 or HFBJIN_18215.
- H2O + Cystathionine → Pyruvate + NH3 + Homocysteine in the cytosol. Cystathionine L-homocysteine-lyase (deaminating) (EC 4.4.1.13, 4.4.1.6, 4.4.1.8), encoded by HFBJIN_01355 or HFBJIN_03310 or HFBJIN_03375 or HFBJIN_03410 or HFBJIN_04290 or HFBJIN_18215.
- Selenocysteine + O-Phosphorylhomoserine ⇌ Phosphate + H+ + Selenocystathionine in the cytosol. O-phosphorylhomoserine:selenocysteine Se-(3-amino-3-carboxypropyl)transferase (EC 2.5.1.48), encoded by HFBJIN_01355 or HFBJIN_01360 or HFBJIN_03310 or HFBJIN_03375 or HFBJIN_03410 or HFBJIN_04290 or HFBJIN_18215.
- MTTL + O-Succinyl-L-homoserine → H+ + L-Methionine + Succinate in the cytosol. O-succinylhomoserine lyase (methanethiol) (EC 2.5.1.48), encoded by HFBJIN_01355 or HFBJIN_01360 or HFBJIN_03310 or HFBJIN_03375 or HFBJIN_03410 or HFBJIN_04290 or HFBJIN_18215.
- H2O + H+ + S-Alkyl-L-cysteine → Pyruvate + NH3 + Alkyl thiol in the cytosol. S-Alkyl-L-cysteine alkylthiol-lyase (deaminating) (EC 4.4.1.13, 4.4.1.6, 4.4.1.8), encoded by HFBJIN_01355 or HFBJIN_03310 or HFBJIN_03375 or HFBJIN_03410 or HFBJIN_04290 or HFBJIN_18215.
- H2O + H+ + S-Aryl-L-cysteine → Pyruvate + NH3 + RSH in the cytosol. RS-CH2-CH(NH3+)COO- thiol-lyase (deaminating) (EC 4.4.1.13, 4.4.1.6, 4.4.1.8), encoded by HFBJIN_01355 or HFBJIN_03310 or HFBJIN_03375 or HFBJIN_03410 or HFBJIN_04290 or HFBJIN_18215.
- O-Phospho-L-homoserine + Selenocysteine → Phosphate + Selenocystathionine in the cytosol. O-phosphorylhomoserine:selenocysteine Se-(3-amino-3-carboxypropyl)transferase (EC 2.5.1.48), encoded by HFBJIN_01355 or HFBJIN_01360 or HFBJIN_03310 or HFBJIN_03375 or HFBJIN_03410 or HFBJIN_04290 or HFBJIN_18215.

Genes: HFBJIN_01355, HFBJIN_01360, HFBJIN_03310, HFBJIN_03375, HFBJIN_03410, HFBJIN_04290, HFBJIN_18215, HFBJIN_07150